One subsystem of B_eggerthii (behzadk/ParaGEM), a genome-scale metabolic model of an organism or community that the file does not name: 64 reactions and 41 genes.
The model file names no subsystems; reactions are grouped by the subsystem or pathway that their identifiers have in BiGG, VMH, KEGG or MetaCyc, so a group may be only a fragment of its pathway.

1. 2 Phosphoglycolate transport inout via proton symport
   H+ [extracellular space] + 2-Phosphoglycolate [extracellular space] ⇌ 2-Phosphoglycolate [cytosol] + H+ [cytosol]

2. Adenosine transport in via proton symport
   Adenosine [extracellular space] + H+ [extracellular space] → Adenosine [cytosol] + H+ [cytosol]
   Genes: EEC54189_1

3. L-arabinose transport via proton symport
   L-Arabinose [extracellular space] + H+ [extracellular space] ⇌ L-Arabinose [cytosol] + H+ [cytosol]
   Genes: EEC52070_1

4. Calcium efflux  via ABC system, EC 3.6.3, 3.6.3.8
   ATP [cytosol] + Calcium [cytosol] + H2O [cytosol] → ADP [cytosol] + H+ [cytosol] + Phosphate [cytosol] + Calcium [extracellular space]
   Genes: EEC52676_1

5. Cadmium transport out via ABC system, EC 3.6.3.46
   ATP [cytosol] + Cadmium [cytosol] + H2O [cytosol] → ADP [cytosol] + H+ [cytosol] + Phosphate [cytosol] + Cadmium [extracellular space]
   Genes: EEC54234_1

6. Oligo-cellulose (6) transport via ABC system
   ATP [cytosol] + H2O [cytosol] + Cellulose (n=6 repeating units) [extracellular space] → ADP [cytosol] + H+ [cytosol] + Phosphate [cytosol] + Cellulose (n=6 repeating units) [cytosol]

7. Choline sulfate transport in via ABC system
   ATP [cytosol] + H2O [cytosol] + Choline sulfate [extracellular space] → ADP [cytosol] + H+ [cytosol] + Phosphate [cytosol] + Choline sulfate [cytosol]

8. Citrate transport in via Ni complex
   Citrate [extracellular space] + H+ [extracellular space] + Nickel [extracellular space] → Citrate [cytosol] + H+ [cytosol] + Nickel [cytosol]

9. Copper export via ATPase, EC 3.6.3.4
   ATP [cytosol] + Cu2+ [cytosol] + H2O [cytosol] → ADP [cytosol] + H+ [cytosol] + Phosphate [cytosol] + Cu2+ [extracellular space]
   Genes: EEC54878_1

10. Cys Gly transport in via symport
   Cys-Gly [extracellular space] + H+ [extracellular space] → Cys-Gly [cytosol] + H+ [cytosol]

11. Cytidine transport in via proton symport
   Cytidine [extracellular space] + H+ [extracellular space] → Cytidine [cytosol] + H+ [cytosol]
   Genes: EEC54189_1

12. Dodecanoate transport via proton symport
   Dodecanoate (n-C12:0) [periplasm] + H+ [periplasm] → Dodecanoate (n-C12:0) [cytosol] + H+ [cytosol]

13. Iron (II) transport via ABC system
   ATP [cytosol] + H2O [cytosol] + Fe2+ [extracellular space] → ADP [cytosol] + Fe2+ [cytosol] + H+ [cytosol] + Phosphate [cytosol]
   Genes: EEC54093_1 or EEC55640_1

14. Folate transport via proton simport
   H+ [extracellular space] + Folate [extracellular space] ⇌ H+ [cytosol] + Folate [cytosol]

15. D galactose transport in via proton symport
   D-Galactose [extracellular space] + H+ [extracellular space] → D-Galactose [cytosol] + H+ [cytosol]
   Genes: EEC53599_1

16. D-galacturonate transport via proton symport, reversible
   D-Galacturonate [extracellular space] + H+ [extracellular space] ⇌ D-Galacturonate [cytosol] + H+ [cytosol]
   Genes: EEC52273_1

17. D-gluconate transport via proton symport, reversible
   D-Gluconate [extracellular space] + H+ [extracellular space] ⇌ D-Gluconate [cytosol] + H+ [cytosol]
   Genes: EEC53537_1

18. D-glucuronate transport via proton symport, reversible
   D-Glucuronate [extracellular space] + H+ [extracellular space] ⇌ D-Glucuronate [cytosol] + H+ [cytosol]
   Genes: EEC52273_1

19. Glucan transport via ATP transporter
   ATP [cytosol] + H2O [cytosol] + Beta-1,3/1,4-glucan (Barley, n=6, Glc beta1->3,4 Glc) [extracellular space] → ADP [cytosol] + H+ [cytosol] + Phosphate [cytosol] + Beta-1,3/1,4-glucan (Barley, n=6, Glc beta1->3,4 Glc) [cytosol]

20. Glucan transport via ATP transporter
   ATP [cytosol] + H2O [cytosol] + Beta-1,3/1,4-glucan (Barley, n=4, Glc beta1->3,4 Glc) [extracellular space] → ADP [cytosol] + H+ [cytosol] + Phosphate [cytosol] + Beta-1,3/1,4-glucan (Barley, n=4, Glc beta1->3,4 Glc) [cytosol]

21. Glycerol 3 phosphate transport in via proton symport
   Glycerol 3-phosphate [extracellular space] + H+ [extracellular space] → Glycerol 3-phosphate [cytosol] + H+ [cytosol]
   Genes: EEC52198_1

22. Glycine betaine transport via proton symport, reversible
   Glycine betaine [extracellular space] + H+ [extracellular space] ⇌ Glycine betaine [cytosol] + H+ [cytosol]

23. Glycerol-3-phosphate : phosphate antiporter
   Phosphate [cytosol] + Glycerol 3-phosphate [extracellular space] → Glycerol 3-phosphate [cytosol] + Phosphate [extracellular space]
   Genes: EEC52198_1

24. GMP transport inout via proton symport
   GMP [extracellular space] + H+ [extracellular space] ⇌ GMP [cytosol] + H+ [cytosol]

25. Hexadecanoate transport via proton symport
   H+ [periplasm] + Hexadecanoate (n-C16:0) [periplasm] → H+ [cytosol] + Hexadecanoate (n-C16:0) [cytosol]
   Genes: EEC52631_1

26. Heme transport via ABC system, EC 3.6.3.41
   ATP [cytosol] + H2O [cytosol] + Protoheme [extracellular space] → ADP [cytosol] + H+ [cytosol] + Protoheme [cytosol] + Phosphate [cytosol]

27. Inosine transport in via proton symport
   H+ [extracellular space] + Inosine [extracellular space] → H+ [cytosol] + Inosine [cytosol]
   Genes: EEC54189_1

28. Inositol transport in via proton symport
   H+ [extracellular space] + Myo-Inositol [extracellular space] ⇌ H+ [cytosol] + Myo-Inositol [cytosol]

29. Potassium ABC transporter, EC 3.6.3.12
   ATP [cytosol] + H2O [cytosol] + Potassium [extracellular space] → ADP [cytosol] + H+ [cytosol] + Potassium [cytosol] + Phosphate [cytosol]
   Genes: EEC52074_1 and EEC52075_1 and EEC52076_1

30. Laminoribiose transport via ABC-transporter
   ATP [cytosol] + H2O [cytosol] + Laminaribiose [extracellular space] → ADP [cytosol] + H+ [cytosol] + Phosphate [cytosol] + Laminaribiose [cytosol]

31. Malate HNa lactate antiporter
   L-Lactate [cytosol] + Sodium [cytosol] + 2 H+ [extracellular space] + L-Malate [extracellular space] → 2 H+ [cytosol] + L-Malate [cytosol] + L-Lactate [extracellular space] + Sodium [extracellular space]
   Genes: EEC53745_1

32. Malate transport via diffusion (periplasm to cytosol)
   H+ [periplasm] + L-Malate [periplasm] ⇌ H+ [cytosol] + L-Malate [cytosol]

33. Maltotriose transport via ABC system, EC 3.6.3
   ATP [cytosol] + H2O [cytosol] + Maltotriose [extracellular space] → ADP [cytosol] + H+ [cytosol] + Maltotriose [cytosol] + Phosphate [cytosol]

34. Mannotetraose transport via ABC transporter
   ATP [cytosol] + H2O [cytosol] + Mannotetraose [extracellular space] → ADP [cytosol] + H+ [cytosol] + Phosphate [cytosol] + Mannotetraose [cytosol]

35. Magnesium transport via ABC system, EC 3.6.3.2
   ATP [cytosol] + H2O [cytosol] + Magnesium [extracellular space] → ADP [cytosol] + H+ [cytosol] + Magnesium [cytosol] + Phosphate [cytosol]
   Genes: EEC52478_1

36. Magnesium transport in/out via permease (no H+)
   Magnesium [extracellular space] → Magnesium [cytosol]
   Genes: EEC54939_1

37. Manganese transport via ABC system, EC 3.6.3.35
   ATP [cytosol] + H2O [cytosol] + Mn2+ [extracellular space] → ADP [cytosol] + H+ [cytosol] + Mn2+ [cytosol] + Phosphate [cytosol]
   Genes: EEC52285_1 and EEC52286_1 and EEC54901_1

38. Manganese transport in via proton symport
   H+ [extracellular space] + Mn2+ [extracellular space] → H+ [cytosol] + Mn2+ [cytosol]
   Genes: EEC53570_1 or EEC54295_1

39. NADH: quinone oxidoreductas, NQR-type
   4 H+ [cytosol] + Sodium [cytosol] + NADH [cytosol] + Ubiquinone-8 [cytosol] → NAD+ [cytosol] + Ubiquinol-8 [cytosol] + 3 H+ [periplasm] + Sodium [periplasm]

40. Ammonia ireversible transport (periplasm)
   H+ [periplasm] + Ammonium [periplasm] → H+ [cytosol] + Ammonium [cytosol]
   Genes: EEC52896_1

41. Nitrate transport in via nitrite antiport
   Nitrite [cytosol] + Nitrate [extracellular space] → Nitrate [cytosol] + Nitrite [extracellular space]

42. O-antigen unit (O5) translocase
   H+ [periplasm] + Undecaprenyl diphosphate galactose-rhamnose-mannose-abequose-acetyl [cytosol] → H+ [cytosol] + Undecaprenyl diphosphate galactose-rhamnose-mannose-abequose-acetyl [periplasm]

43. O-antigen unit (O5) translocase
   Undecaprenyl diphosphate galactose-rhamnose-mannose-abequose-acetyl [periplasm] → Undecaprenyl diphosphate galactose-rhamnose-mannose-abequose-acetyl [extracellular space]

44. Octadecanoate transport via proton symport
   H+ [periplasm] + Octadecanoate (n-C18:0) [periplasm] → H+ [cytosol] + Octadecanoate (n-C18:0) [cytosol]

45. PACt2r
   H+ [extracellular space] + Phenylacetic acid [extracellular space] ⇌ H+ [cytosol] + Phenylacetic acid [cytosol]

46. Phosphoenolpyruvate transport in via proton symport
   H+ [extracellular space] + Phosphoenolpyruvate [extracellular space] ⇌ H+ [cytosol] + Phosphoenolpyruvate [cytosol]

47. Galactitol transport via PEP:Pyr PTS
   Phosphoenolpyruvate [cytosol] + Galactitol [extracellular space] → Galactitol 1-phosphate [cytosol] + Pyruvate [cytosol]

48. D-glucosamine transport via PEP:Pyr PTS
   Phosphoenolpyruvate [cytosol] + D-Glucosamine [extracellular space] → D-Glucosamine 6-phosphate [cytosol] + Pyruvate [cytosol]

49. Trehalose transport via PEP:Pyr PTS, EC 2.7.1.69
   Phosphoenolpyruvate [cytosol] + Trehalose [extracellular space] → Pyruvate [cytosol] + Alpha,alpha'-Trehalose 6-phosphate [cytosol]

50. Phosphate transport via ABC system, EC 3.6.3.27
   ATP [cytosol] + H2O [cytosol] + Phosphate [extracellular space] → ADP [cytosol] + H+ [cytosol] + 2 Phosphate [cytosol]
   Genes: EEC53971_1 or (EEC53968_1 and EEC53969_1 and EEC53970_1 and EEC53971_1)

51. Phosphate transport in/out via three Na+ symporter
   3 Sodium [extracellular space] + Phosphate [extracellular space] → 3 Sodium [cytosol] + Phosphate [cytosol]
   Genes: EEC52679_1

52. Raffinose transport in via proton symport
   H+ [extracellular space] + Raffinose [extracellular space] → H+ [cytosol] + Raffinose [cytosol]

53. Ferredoxin:NAD oxidoreductase ( 2 protons traslocation)
   3 H+ [cytosol] + NAD+ [cytosol] + Ferredoxin (reduced form 4:2) [cytosol] → NADH [cytosol] + 2 H+ [extracellular space] + Ferredoxin (oxidized form 4:2) [cytosol]
   Genes: EEC53164_1 and EEC53165_1 and EEC53166_1 and EEC53167_1 and EEC53168_1 and EEC53169_1

54. Sulfate transport in via proton symport
   H+ [extracellular space] + Sulfate [extracellular space] → H+ [cytosol] + Sulfate [cytosol]
   Genes: EEC52344_1

55. Spermidine transport via ABC system, EC 3.6.3.31
   ATP [cytosol] + H2O [cytosol] + Spermidine [extracellular space] → ADP [cytosol] + H+ [cytosol] + Phosphate [cytosol] + Spermidine [cytosol]
   Genes: EEC53479_1 and EEC53480_1 and EEC53481_1 and EEC53482_1

56. Thymidine transport in via proton symport
   H+ [extracellular space] + Thymidine [extracellular space] → H+ [cytosol] + Thymidine [cytosol]
   Genes: EEC54189_1

57. Trehalose  transport via ABC system
   ATP [cytosol] + H2O [cytosol] + Trehalose [extracellular space] → ADP [cytosol] + H+ [cytosol] + Phosphate [cytosol] + Trehalose [cytosol]

58. Tetradecanoate transport via proton symport
   H+ [periplasm] + Tetradecanoate (n-C14:0) [periplasm] → H+ [cytosol] + Tetradecanoate (n-C14:0) [cytosol]

59. Xylotriose ABC transport
   ATP [cytosol] + H2O [cytosol] + Xylotriose [extracellular space] → ADP [cytosol] + H+ [cytosol] + Phosphate [cytosol] + Xylotriose [cytosol]

60. Oligo-xylan ABC transport
   ATP [cytosol] + H2O [cytosol] + Xylan (4 backbone units, 1 glcur side chain) [extracellular space] → ADP [cytosol] + H+ [cytosol] + Phosphate [cytosol] + Xylan (4 backbone units, 1 glcur side chain) [cytosol]

61. Xylobiose ABC transport
   ATP [cytosol] + H2O [cytosol] + Xylobiose [extracellular space] → ADP [cytosol] + H+ [cytosol] + Phosphate [cytosol] + Xylobiose [cytosol]

62. D-xylose transport in via proton symport
   H+ [extracellular space] + D-Xylose [extracellular space] → H+ [cytosol] + D-Xylose [cytosol]
   Genes: EEC53079_1

63. Zinc transport via ABC system, EC 3.6.3.5
   ATP [cytosol] + H2O [cytosol] + Zinc [extracellular space] → ADP [cytosol] + H+ [cytosol] + Phosphate [cytosol] + Zinc [cytosol]
   Genes: EEC52285_1 and EEC52286_1 and EEC54901_1

64. Uracil transport in via proton symport
   H+ [extracellular space] + Uracil [extracellular space] → H+ [cytosol] + Uracil [cytosol]

Genes: EEC54189_1, EEC52070_1, EEC52676_1, EEC54234_1, EEC54878_1, EEC54093_1, EEC55640_1, EEC53599_1, EEC52273_1, EEC53537_1, EEC52198_1, EEC52631_1, EEC52074_1, EEC52075_1, EEC52076_1, EEC53745_1, EEC52478_1, EEC54939_1, EEC52285_1, EEC52286_1, EEC54901_1, EEC53570_1, EEC54295_1, EEC52896_1, EEC53971_1, EEC53968_1, EEC53969_1, EEC53970_1, EEC52679_1, EEC53164_1, EEC53165_1, EEC53166_1, EEC53167_1, EEC53168_1, EEC53169_1, EEC52344_1, EEC53479_1, EEC53480_1, EEC53481_1, EEC53482_1, EEC53079_1

Subsystem: Transport